One subsystem of GintestinalisAssemblageEP15 (maureencarey/paradigm), a genome-scale metabolic model of an organism or community that the file does not name: 6 reactions and 7 genes.
The model file names no subsystems; reactions are grouped by the subsystem or pathway that their identifiers have in BiGG, VMH, KEGG or MetaCyc, so a group may be only a fragment of its pathway.

reaction | equation | compartment | EC | gene rule | PMID
Alanyl aminopeptidase (cys-gly) | Cys Gly + H2O -> L-Cysteine + Glycine | cytosol | 3.4.13.18, 3.4.11.23, 3.4.13.-, 3.4.11.1, 3.4.11.2 | GLP15_1774-t26_1-p1 or GLP15_2431-t26_1-p1 or GLP15_435-t26_1-p1 | -
Cysteine transaminase | 2-Oxoglutarate + L-Cysteine -> L-Glutamate + Mercaptopyruvate | cytosol | 2.6.1.3, 2.6.1.1 | - | -
Sulfate adenyltransferase | ATP + GTP + H2O + Sulfate -> Adenosine 5'-phosphosulfate + GDP + Phosphate + Diphosphate | cytosol | 2.7.7.4 | GLP15_1574-t26_1-p1 or GLP15_340-t26_1-p1 or GLP15_627-t26_1-p1 | -
Adenylyl-sulfate kinase | Adenosine 5'-phosphosulfate + ATP -> ADP + H+ + 3'-Phosphoadenylyl sulfate | cytosol | 2.7.1.25 | GLP15_1574-t26_1-p1 | -
Phosphoadenylyl-sulfate reductase (glutaredoxin) | Glutaredoxin (reduced) + 3'-Phosphoadenylyl sulfate -> Glutaredoxin (oxidized) + 2 H+ + Adenosine 3',5'-bisphosphate + Sulfite | cytosol | 1.8.4.8 | GLP15_1557-t26_1-p1 | -
L-Cysteate:2-oxoglutarate aminotransferase | L-Cysteate + 2-Oxoglutarate -> 3-Sulfopyruvate + L-Glutamate | cytosol | 2.6.1.1 | - | -

Genes: GLP15_1774-t26_1-p1, GLP15_2431-t26_1-p1, GLP15_435-t26_1-p1, GLP15_1574-t26_1-p1, GLP15_340-t26_1-p1, GLP15_627-t26_1-p1, GLP15_1557-t26_1-p1

Subsystem: Cysteine Metabolism